Path2Models BMID000000140420: Styrene degradation
Organism: Hirschia baltica (strain ATCC 49814 / DSM 5838 / IFAM 1418)
3 reactions and 8 genes.
The model assigns no subsystems; reactions are grouped by the KEGG pathway of their KEGG reaction, so a group may be only a fragment of its pathway. Arrows are two-way because the pipeline did not curate directions.

1. 4-Maleylacetoacetate cis-trans-isomerase, EC 5.2.1.2
   4-maleylacetoacetate ⇌ 4-fumarylacetoacetate(2-)  (intracellular)
   Genes: Hbal_2662 or MetaCyc_GHMV_2683_MONOMER or MetaCyc_GHMV_2707_MONOMER

2. 4-fumarylacetoacetate fumarylhydrolase, EC 3.7.1.2
   H2O + 4-fumarylacetoacetate(2-) ⇌ H(+) + acetoacetate + fumarate(2-)  (intracellular)
   Genes: Hbal_2661 or MetaCyc_GHMV_987_MONOMER or MetaCyc_GHMV_2684_MONOMER or MetaCyc_GHMV_2706_MONOMER or MetaCyc_GHMV_2742_MONOMER

3. Homogentisate:oxygen 1,2-oxidoreductase (decyclizing), EC 1.13.11.5
   H(+) + 4-maleylacetoacetate ⇌ homogentisate + dioxygen  (intracellular)

Genes: Hbal_2662, MetaCyc_GHMV_2683_MONOMER, MetaCyc_GHMV_2707_MONOMER, Hbal_2661, MetaCyc_GHMV_987_MONOMER, MetaCyc_GHMV_2684_MONOMER, MetaCyc_GHMV_2706_MONOMER, MetaCyc_GHMV_2742_MONOMER